Generated by homology with MetaCyc database (JunGeng/Microbiota-D3): Reactions with no subsystem (part 2 of 2)
Organism: Intestinibacter bartlettii DSM 16795
259 reactions and 287 genes.

121. sodium independent tryptophan transport;Sodium independent tryptophan transport
   =>
   Genes: NQ514_RS00695 [WP_007285360.1] or NQ514_RS00690 [WP_007285362.1] or NQ514_RS07470 [WP_007287109.1]

122. lanthionine ABC transporter
   ATP + H2O => ADP + H+ + phosphate  (system)
   Genes: NQ514_RS13000 [WP_007286345.1] or NQ514_RS07940 [WP_007287009.1] or NQ514_RS13005 [WP_039905723.1] or NQ514_RS07930 [WP_039906095.1]

123. 23S rRNA m5U1939 methyltransferase, EC 2.1.1.190
   23S-rRNA-uracil-1939 + S-Adenosyl-L-methionine => 23S-rRNA 5-methyluridine + S-adenosyl-L-homocysteine + H+  (system)
   Genes: rlmD [WP_039905210.1]

124. 16S rRNA m7G527 methyltransferase, EC 2.1.1.170
   16S-rRNA-guanine-527 + S-Adenosyl-L-methionine => 16S-rRNA-N7-methylguanine527 + S-adenosyl-L-homocysteine  (system)
   Genes: rsmG [WP_007285213.1]

125. putative inorganic phosphate export protein
   =>
   Genes: NQ514_RS03370 [WP_007285482.1] or NQ514_RS10885 [WP_007287913.1]

126. 16S rRNA m3U1498 methyltransferase, EC 2.1.1.193
   16S rRNA uracil + S-Adenosyl-L-methionine => 16S rRNA containing N3-methylated uridine + S-adenosyl-L-homocysteine + H+  (system)
   Genes: NQ514_RS10420 [WP_007287813.1]

127. 16S rRNA (cytidine1409-2'-O)-methyltransferase, EC 2.1.1.227
   16S-rRNA-cytidine1409 + S-Adenosyl-L-methionine => 16S-rRNA-2-O-methylcytidine1409 + S-adenosyl-L-homocysteine + H+  (system)
   Genes: NQ514_RS06320 [WP_022072519.1]

128. deoxycholate efflux pump
   =>
   Genes: WP_154646035.1

129. 23S rRNA 2'-O-ribose G2251 methyltransferase, EC 2.1.1.185
   23S-rRNA-guanine-2551 + S-Adenosyl-L-methionine => 2-O-methylguanosine2251 in 23S rRNA + S-adenosyl-L-homocysteine + H+  (system)
   Genes: WP_138342926.1

130. chloride:H+ antiporter;chloride:H+ antiporter ClcA
   <=>
   Genes: NQ514_RS13015 [WP_007286348.1]

131. Li+:H+ antiporter
   <=>
   Genes: nhaA [WP_007287067.1]

132. 23S rRNA m2G2445 methyltransferase, EC 2.1.1.173
   23S-rRNA-guanine-2445 + S-Adenosyl-L-methionine => 23S-RRNA-N2-METHYLGUANINE2445 + S-adenosyl-L-homocysteine + H+  (system)
   Genes: NQ514_RS08940 [WP_007286785.1]

133. 23S rRNA (cytidine1920-2'-O)-methyltransferase, EC 2.1.1.226
   23S-rRNA-cytidine-1920 + S-Adenosyl-L-methionine => 23S-rRNA-2-O-methylcytidine1920 + S-adenosyl-L-homocysteine + H+  (system)
   Genes: NQ514_RS06320 [WP_022072519.1]

134. D-mannitol transport;transport and phosphorylation of D-mannitol, EC 2.7.1.197
   Hpr-pi-phospho-L-histidines + D-mannitol => -His- + D-mannitol 1-phosphate  (system)
   Genes: srlA [WP_007285350.1] or NQ514_RS02075 [WP_007285879.1] or NQ514_RS02065 [WP_007285881.1] or srlE [WP_007286086.1] or srlA [WP_007286087.1] or srlE [WP_039905143.1]

135. diffusion of arsenite
   <=>
   Genes: NQ514_RS12520 [WP_007286246.1]

136. Sodium independent tyrosine transport
   =>
   Genes: NQ514_RS00695 [WP_007285360.1] or NQ514_RS07470 [WP_007287109.1]

137. formate transporter
   <=>
   Genes: NQ514_RS03165 [WP_007285441.1]

138. N-acetyl-DL-methionine transport
   ATP + H2O => ADP + H+ + phosphate  (system)
   Genes: NQ514_RS01745 [WP_007285316.1] or NQ514_RS04245 [WP_007285660.1] or NQ514_RS04515 [WP_007286103.1] or NQ514_RS04510 [WP_007286104.1] or NQ514_RS04505 [WP_007286105.1] or NQ514_RS13665 [WP_007286480.1] or NQ514_RS09230 [WP_007286724.1] or NQ514_RS07980 [WP_022071538.1] or WP_022072678.1 or NQ514_RS05620 [WP_024037551.1]

139. transport of adenine
   <=>
   Genes: NQ514_RS02695 [WP_022070931.1] or WP_138342436.1

140. maltose ABC transporter, EC 7.5.2.1
   ATP + H2O => ADP + H+ + phosphate  (system)
   Genes: NQ514_RS00375 [WP_007287578.1]

141. Fe2+ transporter
   =>
   Genes: feoB [WP_007285487.1] or feoB [WP_007286678.1] or feoB [WP_007287918.1]

142. S-sulfocysteine:H+ symporter
   <=>
   Genes: NQ514_RS04320 [WP_039905632.1]

143. L-cysteine exporter
   ATP + H2O => ADP + H+ + phosphate  (system)
   Genes: NQ514_RS08515 [WP_007286879.1]

144. Cu-ATPase;copper-transporting ATPase;Cu transporting P-type ATPase;copper P1B-ATPase
   ATP + H2O => ADP + H+ + phosphate  (system)
   Genes: NQ514_RS02885 [WP_007285713.1] or NQ514_RS07525 [WP_007287096.1]
   Evidence: PMID 7499355

145. D-cystine:H+ symporter
   <=>
   Genes: NQ514_RS04320 [WP_039905632.1]

146. branched chain amino acid transporter BrnQ
   <=>
   Genes: brnQ [WP_007286985.1] or brnQ [WP_007287293.1] or brnQ [WP_022071199.1]

147. Mn2+ exporter
   =>
   Genes: NQ514_RS13500 [WP_039905764.1]

148. transport of L-glutamate, EC 7.4.2.1
   ATP + H2O => ADP + H+ + phosphate  (system)
   Genes: NQ514_RS00675 [WP_007285365.1]

149. 5-thyminyl-5,6-dihydrothymine lyase, EC 4.1.99.14
   (5R)-5,6-dihydro-5-(thymidin-7-yl)thymidine (in DNA) => two adjacent thymidines in DNA  (system)
   Genes: splB [WP_007285670.1]

150. cobalamin adenosyltransferase, EC 2.5.1.17
   2 ATP + 2 cob(II)alamin + Reduced-Flavoproteins => 2 adenosylcobalamin + Oxidized-Flavoproteins + 2 triphosphate + 2 H+  (system)
   Genes: NQ514_RS08220 [WP_007286947.1]

151. L-cystine ABC transporter
   ATP + H2O => ADP + H+ + phosphate  (system)
   Genes: NQ514_RS13000 [WP_007286345.1] or NQ514_RS07940 [WP_007287009.1] or NQ514_RS13005 [WP_039905723.1] or NQ514_RS07930 [WP_039906095.1]

152. transport of L-aspartate;L-aspartate:H+ symporter;aspartate transport
   <=>
   Genes: NQ514_RS06110 [WP_007286526.1] or NQ514_RS07780 [WP_007287044.1] or WP_138342757.1

153. maltotriose ABC transporter, EC 7.5.2.1
   ATP + H2O => ADP + H+ + phosphate  (system)
   Genes: NQ514_RS00375 [WP_007287578.1]

154. Transport of a dipeptide
   ATP + H2O => ADP + H+ + phosphate  (system)
   Genes: NQ514_RS04020 [WP_007285615.1] or NQ514_RS04025 [WP_007285616.1]

155. transport of D-ribose
   ATP + H2O => ADP + H+ + phosphate  (system)
   Genes: NQ514_RS02170 [WP_007285860.1] or NQ514_RS02165 [WP_007285861.1] or NQ514_RS02160 [WP_007285862.1]

156. transport of ferric enterobactin
   ATP + H2O => ADP + H+ + phosphate  (system)
   Genes: NQ514_RS05405 [WP_007285920.1] or NQ514_RS05190 [WP_007285965.1] or NQ514_RS07430 [WP_007287117.1] or NQ514_RS05180 [WP_039905506.1] or NQ514_RS13275 [WP_039905745.1] or WP_039905850.1 or WP_039905852.1

157. transport of L-aspartate, EC 7.4.2.1
   ATP + H2O => ADP + H+ + phosphate  (system)
   Genes: NQ514_RS00675 [WP_007285365.1]

158. cystine/glutamate antiport
   =>
   Genes: NQ514_RS01385 [WP_007285242.1]
   Evidence: PMID 18181196

159. D-glucosamine PTS permease, EC 2.7.1.191
   GLUM + Hpr-pi-phospho-L-histidines => D-Glucosamine phosphate + -His-  (system)
   Genes: NQ514_RS05120 [WP_007285979.1]

160. diffusion of glyceraldehyde
   <=>
   Genes: NQ514_RS12520 [WP_007286246.1]

161. (D)-2-hydroxyacid dehydrogenase (NADP+), EC 1.1.1.272
   2-Oxo-carboxylates + NADPH + H+ => (R)-2-Hydroxyacid + NADP+  (system)
   Genes: NQ514_RS03265 [WP_007285461.1]

162. xanthine:H+ symporter XanQ;xanthine:H+ symporter XanP
   <=>
   Genes: NQ514_RS03960 [WP_007285602.1] or NQ514_RS09750 [WP_007287671.1]

163. taurine ABC transporter
   ATP + H2O => ADP + H+ + phosphate  (system)
   Genes: NQ514_RS08315 [WP_007286925.1]

164. putrescine/spermidine ABC transporter;transport of putresince
   ATP + H2O => ADP + H+ + phosphate  (system)
   Genes: NQ514_RS01370 [WP_007285239.1] or NQ514_RS11960 [WP_007286144.1] or NQ514_RS11965 [WP_007286145.1] or potA [WP_007286147.1] or NQ514_RS12610 [WP_007286264.1] or NQ514_RS11290 [WP_007287523.1] or NQ514_RS11970 [WP_022070887.1]

165. L-glutamate:H+ symporter
   <=>
   Genes: NQ514_RS06110 [WP_007286526.1] or NQ514_RS07780 [WP_007287044.1] or WP_138342757.1

166. uracil:H+ symporter;uracil:H+ symporter UraA
   <=>
   Genes: NQ514_RS05940 [WP_007286561.1]

167. (S)-lactate transporter
   <=>
   Genes: NQ514_RS06175 [WP_007287374.1]

168. vitamin B12 ABC transporter
   ATP + H2O => ADP + H+ + phosphate  (system)
   Genes: NQ514_RS07425 [WP_039906125.1] or WP_039906598.1

169. nickel ABC transporter
   ATP + H2O => ADP + H+ + phosphate  (system)
   Genes: nikA [WP_007285612.1] or opp1B [WP_007285613.1] or opp1C [WP_007285614.1] or nikC [WP_007285695.1] or NQ514_RS05280 [WP_007285946.1] or NQ514_RS09405 [WP_007286689.1] or nikB [WP_024037335.1]

170. Cu+ exporting P-type ATPase
   ATP + H2O => ADP + H+ + phosphate  (system)
   Genes: NQ514_RS04350 [WP_007286137.1]

171. methionine transport
   ATP + H2O => ADP + H+ + phosphate  (system)
   Genes: NQ514_RS01745 [WP_007285316.1] or NQ514_RS04245 [WP_007285660.1] or NQ514_RS04515 [WP_007286103.1] or NQ514_RS04510 [WP_007286104.1] or NQ514_RS04505 [WP_007286105.1] or NQ514_RS13665 [WP_007286480.1] or NQ514_RS09230 [WP_007286724.1] or NQ514_RS07980 [WP_022071538.1] or WP_022072678.1 or NQ514_RS05620 [WP_024037551.1]

172. cefoperazone ABC exporter, EC 7.6.2.2
   ATP + H2O => ADP + H+ + phosphate  (system)
   Genes: NQ514_RS07135 [WP_007287177.1]

173. Na+:H+ antiporter;Na+ : H+ antiporter
   <=>
   Genes: nhaA [WP_007287067.1]

174. Sodium independent leucine transport;sodium independent leucine plasma membrane transport
   =>
   Genes: NQ514_RS00695 [WP_007285360.1] or NQ514_RS07470 [WP_007287109.1]

175. L-methionine S-oxide transport
   ATP + H2O => ADP + H+ + phosphate  (system)
   Genes: NQ514_RS01745 [WP_007285316.1] or NQ514_RS04245 [WP_007285660.1] or NQ514_RS04515 [WP_007286103.1] or NQ514_RS04510 [WP_007286104.1] or NQ514_RS04505 [WP_007286105.1] or NQ514_RS13665 [WP_007286480.1] or NQ514_RS09230 [WP_007286724.1] or NQ514_RS07980 [WP_022071538.1] or WP_022072678.1 or NQ514_RS05620 [WP_024037551.1]

176. transport of beta-D-galactose
   ATP + H2O => ADP + H+ + phosphate  (system)
   Genes: NQ514_RS13315 [WP_007286409.1]

177. choline:H+ symporter
   <=>
   Genes: NQ514_RS13465 [WP_007286439.1]

178. nalidixate efflux pump
   =>
   Genes: WP_154646035.1

179. D-cystine ABC transporter
   ATP + H2O => ADP + H+ + phosphate  (system)
   Genes: NQ514_RS13000 [WP_007286345.1] or NQ514_RS07940 [WP_007287009.1] or NQ514_RS13005 [WP_039905723.1] or NQ514_RS07930 [WP_039906095.1]

180. transport and phosphorylation of salicin;transport of salicin, EC 2.7.1.199
   salicin + Hpr-pi-phospho-L-histidines => salicin 6-phosphate + -His-  (system)
   Genes: NQ514_RS03575 [WP_039905231.1]

181. homocystine ABC transporter
   ATP + H2O => ADP + H+ + phosphate  (system)
   Genes: NQ514_RS13000 [WP_007286345.1] or NQ514_RS07940 [WP_007287009.1] or NQ514_RS13005 [WP_039905723.1] or NQ514_RS07930 [WP_039906095.1]

182. branched chain amino acid transporter BrnQ
   <=>
   Genes: brnQ [WP_007286985.1] or brnQ [WP_007287293.1] or brnQ [WP_022071199.1]

183. uroporphyrinogen-III C-methyltransferase, EC 2.1.1.107
   2 S-Adenosyl-L-methionine + uroporphyrinogen-III => 2 S-adenosyl-L-homocysteine + precorrin-2 + H+  (system)
   Genes: cobA [WP_007286501.1]

184. djenkolate ABC transporter
   ATP + H2O => ADP + H+ + phosphate  (system)
   Genes: NQ514_RS13000 [WP_007286345.1] or NQ514_RS07940 [WP_007287009.1] or NQ514_RS13005 [WP_039905723.1] or NQ514_RS07930 [WP_039906095.1]

185. transport of glycerol-3-phosphate
   ATP + H2O => ADP + H+ + phosphate  (system)
   Genes: NQ514_RS07805 [WP_007287039.1] or NQ514_RS07800 [WP_007287040.1] or NQ514_RS07795 [WP_007287041.1]

186. Zn2+-exporting ATPase
   ATP + H2O => ADP + H+ + phosphate  (system)
   Genes: NQ514_RS02960 [WP_007285699.1]

187. lipoprotein intramolecular transacylase
   Diacylglycerol-Prolipoproteins <=> Lyso-Form-Lipoprotein-Cysteine + H+  (system)
   Genes: NQ514_RS12875 [WP_007286318.1]

188. transport of a quarternary amine
   ATP + H2O => ADP + H+ + phosphate  (system)
   Genes: NQ514_RS09575 [WP_007286653.1]

189. L-cystine:H+ symporter
   <=>
   Genes: NQ514_RS04320 [WP_039905632.1]

190. flavin mononucleotide (FMN) export
   =>
   Genes: WP_138342638.1

191. maltotetraose ABC transporter, EC 7.5.2.1
   ATP + H2O => ADP + H+ + phosphate  (system)
   Genes: NQ514_RS00375 [WP_007287578.1]

192. transport of ferric dicitrate
   ATP + H2O => ADP + H+ + phosphate  (system)
   Genes: WP_007285572.1 or NQ514_RS03815 [WP_007285573.1] or NQ514_RS03820 [WP_007285574.1] or NQ514_RS03825 [WP_007285575.1] or WP_007285921.1 or NQ514_RS05185 [WP_007285966.1] or NQ514_RS04705 [WP_007286065.1] or NQ514_RS08525 [WP_007286877.1] or NQ514_RS10555 [WP_007287844.1] or WP_039906238.1

193. K+ transporter Kup;K+ transporter TrkH;K+ transporter TrkG
   <=>
   Genes: NQ514_RS04920 [WP_007286021.1]

194. diffusion of glycine
   <=>
   Genes: NQ514_RS12520 [WP_007286246.1]

195. selenate ABC transporter;selenate  ABC transporter
   ATP + H2O => ADP + H+ + phosphate  (system)
   Genes: NQ514_RS09560 [WP_007286656.1]

196. thiosulfate ABC transporter
   ATP + H2O => ADP + H+ + phosphate  (system)
   Genes: NQ514_RS09560 [WP_007286656.1]

197. transport of proline
   ATP + H2O => ADP + H+ + phosphate  (system)
   Genes: NQ514_RS09575 [WP_007286653.1]

198. transporrt of a glucuronide
   <=>
   Genes: WP_039905285.1

199. non-heme bacterial ferritin, EC 1.16.3.2
   4 Fe2+ + oxygen + 6 H2O => 4 [FeO(OH)] monomer + 8 H+  (system)
   Genes: NQ514_RS02315 [WP_007285831.1]

200. calmodulin-stimulated calcium-ATPase;plastid envelope ATPase;calcium-transporting ATPase;plasma membrane calcium-transporting ATPase;plasma membrane Ca2+-ATPase
   ATP + H2O => ADP + H+ + phosphate  (system)
   Genes: NQ514_RS04210 [WP_007285653.1] or NQ514_RS04395 [WP_007286128.1] or NQ514_RS08595 [WP_007286862.1] or mgtA [WP_007287501.1] or mgtA [WP_007287503.1]

201. transport of nitrite;nitrite transporter NirC
   =>
   Genes: NQ514_RS10000 [WP_007287727.1]

202. proline:Na+ symporter
   <=>
   Genes: putP [WP_039905926.1]

203. lipoamide reductase
   dihydrolipoamide + NAD+ <=> lipoamide + NADH + H+  (system)
   Genes: lpdA [WP_007286363.1]
   Evidence: PMID 8769129

204. (R)-lipoate reductase
   dihydrolipoate + NAD+ <=> (R)-lipoate + NADH + H+  (system)
   Genes: lpdA [WP_007286363.1]
   Evidence: PMID 8769129

205. lipoate-apo-GcvH protein ligase;lipoate:protein ligase, EC 6.3.1.20
   ATP + Gcv-H + (R)-lipoate => AMP + diphosphate + PROTEIN-LIPOYLLYSINE + H+  (system)
   Genes: lplA [WP_007286884.1]

206. glycolate transporter
   <=>
   Genes: NQ514_RS06175 [WP_007287374.1]

207. (R)-lactate transporter
   <=>
   Genes: NQ514_RS06175 [WP_007287374.1]

208. transport of an aliphatic sulfonate
   ATP + H2O => ADP + H+ + phosphate  (system)
   Genes: NQ514_RS09565 [WP_007286655.1]

209. beta-isopropylmalate dehydrogenase;3-isopropylmalate dehydrogenase (decarboxylating), EC 1.1.1.85
   (2R,3S)-3-isopropylmalate + NAD+ => 4-methyl-2-oxopentanoate + CO2 + NADH  (system)
   Genes: leuB [WP_007286232.1]

210. 2,4-dichlorophenol reductive dehalogenase
   2,4-dichlorophenol + A(H2) => an oxidized electron carrier + chloride + 4-chlorophenol + H+  (system)
   Genes: WP_138342758.1

211. 2,3-dichlorophenol reductive dehalogenase
   2,3-dichlorophenol + A(H2) => an oxidized electron carrier + chloride + 3-chlorophenol + H+  (system)
   Genes: WP_138342758.1

212. 2,6-dichlorophenol reductive dehalogenase
   2,6-dichlorophenol + A(H2) => an oxidized electron carrier + chloride + 2-chlorophenol  (system)
   Genes: WP_138342758.1

213. 2-chlorophenol reductive dehalogenase
   2-chlorophenol + A(H2) => an oxidized electron carrier + chloride + phenol + H+  (system)
   Genes: WP_138342758.1

214. 3-chloro-4-hydroxyphnylacetate reductive dehalogenase
   3-chloro-4-hydroxyphenylacetate + A(H2) => (4-hydroxyphenyl)acetate + an oxidized electron carrier + chloride + H+  (system)
   Genes: WP_138342758.1

215. 2,5-dichlorophenol reductive dehalogenase
   2,5-dichlorophenol + A(H2) => an oxidized electron carrier + chloride + 3-chlorophenol  (system)
   Genes: WP_138342758.1

216. 3-phenylpropionitrile nitrilase, EC 3.5.5.1
   3-phenylpropionitrile + 2 H2O => 3-phenylpropanoate + ammonium  (system)
   Genes: NQ514_RS11220 [WP_007287539.1]

217. transport of a glycerophosphodiester
   ATP + H2O => ADP + H+ + phosphate  (system)
   Genes: NQ514_RS07805 [WP_007287039.1] or NQ514_RS07800 [WP_007287040.1] or NQ514_RS07795 [WP_007287041.1]

218. Sodium independent arginine transport;L-arginine exporter;sodium independent arginine plasma membrane transport
   <=>
   Genes: NQ514_RS00695 [WP_007285360.1] or NQ514_RS07470 [WP_007287109.1]

219. transport of molybdate;molybdate ABC transporter
   ATP + H2O => ADP + H+ + phosphate  (system)
   Genes: modB [WP_007286265.1] or WP_007286266.1 or NQ514_RS09560 [WP_007286656.1]

220. CCCP efflux pump
   =>
   Genes: WP_154646035.1

221. diaminopimelate ABC transporter
   ATP + H2O => ADP + H+ + phosphate  (system)
   Genes: NQ514_RS13000 [WP_007286345.1] or NQ514_RS07940 [WP_007287009.1] or NQ514_RS13005 [WP_039905723.1] or NQ514_RS07930 [WP_039906095.1]

222. flavin adenine dinucleotide (FAD) export
   =>
   Genes: WP_138342638.1

223. transport and phosphorylation of chitobiose, EC 2.7.1.196
   Chitobiose + Hpr-pi-phospho-L-histidines => N,N'-diacetylchitobiose 6'-phosphate + -His-  (system)
   Genes: celB [WP_007285771.1]

224. (S)-2-hydroxybutanoate transporter
   <=>
   Genes: NQ514_RS06175 [WP_007287374.1]

225. branched chain amino acid transporter BrnQ
   <=>
   Genes: brnQ [WP_007286985.1] or brnQ [WP_007287293.1] or brnQ [WP_022071199.1]

226. Sodium independent phenylalanine transport
   =>
   Genes: NQ514_RS00695 [WP_007285360.1] or NQ514_RS07470 [WP_007287109.1]

227. dihydropteroate synthase, EC 2.5.1.105
   4-(beta-D-ribofuranosyl)aminobenzene-5'-phosphate + (7,8-dihydropterin-6-yl)methyl diphosphate => 7,8-dihydropterin-6-ylmethyl-4-(beta-D-ribofuranosyl)aminobenzene 5'-phosphate + diphosphate  (system)
   Genes: NQ514_RS07920 [WP_007287013.1]

228. ribonucleoside triphosphate reductase activase
   Reduced-flavodoxins + Ribonuc-tri-P-reductases-inactive + S-Adenosyl-L-methionine => 5'-deoxyadenosine + FMNH + L-methionine + H+ + Ribonuc-tri-P-reductases-active  (system)
   Genes: nrdG [WP_007285709.1]

229. methionine transport
   ATP + H2O => ADP + H+ + phosphate  (system)
   Genes: NQ514_RS01745 [WP_007285316.1] or NQ514_RS04245 [WP_007285660.1] or NQ514_RS04515 [WP_007286103.1] or NQ514_RS04510 [WP_007286104.1] or NQ514_RS04505 [WP_007286105.1] or NQ514_RS13665 [WP_007286480.1] or NQ514_RS09230 [WP_007286724.1] or NQ514_RS07980 [WP_022071538.1] or WP_022072678.1 or NQ514_RS05620 [WP_024037551.1]

230. homocystine:H+ symporter
   <=>
   Genes: NQ514_RS04320 [WP_039905632.1]

231. pyridinium-3,5-biscarboxylic acid mononucleotide sulfurtransferase, EC 4.4.1.37
   ATP + pyridin-1-ium-3,5-dicarboxylate mononucleotide + -Cys- => AMP + a [LarE]-dehydroalanine + pyridin-1-ium-3-carboxylate-5-thiocarboxylate mononucleotide + diphosphate  (system)
   Genes: larE [WP_007286784.1]

232. pyridinium-3-carboxylate-5-thiocarboxylate mononucleotide sulfurtransferase, EC 4.4.1.37
   ATP + pyridin-1-ium-3-carboxylate-5-thiocarboxylate mononucleotide + -Cys- => AMP + a [LarE]-dehydroalanine + pyridin-1-ium-3,5-bisthiocarboxylate mononucleotide + diphosphate  (system)
   Genes: larE [WP_007286784.1]

233. transport of methyl-beta-D-galactoside
   ATP + H2O => ADP + H+ + phosphate  (system)
   Genes: NQ514_RS13315 [WP_007286409.1]

234. propionate transporter
   =>
   Genes: putP [WP_039905926.1]

235. transport of L-glutamine, EC 7.4.2.1
   ATP + H2O => ADP + H+ + phosphate  (system)
   Genes: NQ514_RS01740 [WP_007285315.1] or NQ514_RS00680 [WP_007285364.1] or NQ514_RS00465 [WP_007285408.1] or NQ514_RS12995 [WP_007286344.1]

236. glycine betaine ABC transporter
   ATP + H2O => ADP + H+ + phosphate  (system)
   Genes: NQ514_RS09570 [WP_039905961.1]

237. transport and phosphorylation of D-sorbitol;transport of D-sorbitol, EC 2.7.1.198
   Hpr-pi-phospho-L-histidines + D-sorbitol => D-sorbitol 6-phosphate + -His-  (system)
   Genes: srlA [WP_007285350.1] or NQ514_RS02075 [WP_007285879.1] or NQ514_RS02065 [WP_007285881.1] or srlE [WP_007286086.1] or srlA [WP_007286087.1] or srlE [WP_039905143.1]

238. Cd/Zn transporting ATPase;cadmium/zinc-transporting ATPase, EC 3.6.3.3
   ATP + H2O => ADP + H+ + phosphate  (system)
   Genes: NQ514_RS07960 [WP_007287005.1]

239. transport of glutamate
   <=>
   Genes: NQ514_RS07300 [WP_007287143.1]

240. uridine kinase, EC 2.7.1.48
   GTP + uridine => GDP + H+ + UMP  (system)
   Genes: udk [WP_007285455.1]

241. Na(+)-translocating NADH-quinone reductase, EC 7.2.1.1
   NADH + H+ + UQ => NAD+ + UQH2  (system)
   Genes: rsxA [WP_007286594.1] or rsxE [WP_007286595.1] or NQ514_RS05760 [WP_039905913.1]

242. 7beta-dihydroxy-3-oxo-5beta-cholanoyl-CoA 4-oxidoreductase, EC 1.3.1.116
   7beta-hydroxy-3-oxochol-24-oyl-CoA + NAD+ => 7beta-hydroxy-3-oxochol-4-en-24-oyl-CoA + NADH + H+  (system)
   Genes: NQ514_RS06470 [WP_007287311.1]

243. protocatechuate decarboxylase, EC 4.1.1.63
   protocatechuate + H+ => CO2 + catechol  (system)
   Genes: NQ514_RS04150 [WP_007285641.1] or NQ514_RS04155 [WP_007285642.1]

244. endolytic murein transglycosylase, EC 4.2.2.n2
   a nascent peptidoglycan (meso-DAP containing) => a mature peptidoglycan strand with 1,6-anhydro-MurNAc terminus + a nascent peptidoglycan (meso-DAP containing) with GlcNAc terminus  (system)
   Genes: mltG [WP_050750139.1]

245. purine nucleoside phosphorylase;purine-nucleoside:phosphate ribosyltransferase, EC 2.4.2.1
   phosphate + Purine-Ribonucleosides <=> Purine-Bases + alpha-D-ribose-1-phosphate  (system)
   Genes: deoD [WP_007286955.1]

246. peptidyl-prolyl cis-trans isomerase;Peptidyl-prolyl cis-trans isomerase B, EC 5.2.1.8
   Peptidylproline (omega=180) <=> Peptidylproline (omega=0)  (system)
   Genes: tig [WP_007285465.1] or NQ514_RS13625 [WP_007286472.1]

247. selenocysteine lyase, EC 4.4.1.16
   A(H2) + L-selenocysteine => an oxidized electron carrier + L-alanine + 2 H+ + selenide  (system)
   Genes: NQ514_RS09300 [WP_007286710.1] or NQ514_RS08885 [WP_007286796.1] or NQ514_RS10310 [WP_007287791.1]

248. nucleoside triphosphate pyrophosphohydrolase, EC 3.6.1.9
   Nucleoside-Triphosphates + H2O => Nucleoside-Monophosphates + diphosphate + H+  (system)
   Genes: yabN [WP_007287614.1]

249. methylthioalkylmalate dehydrogenase, EC 1.1.1.85
   3-[(7'-methylsulfanyl)heptyl]malate + NAD+ => CO2 + 10-(methylsulfanyl)-2-oxodecanoate + NADH  (system)
   Genes: leuB [WP_007286232.1]

250. methylthioalkylmalate dehydrogenase, EC 1.1.1.85
   3-[(6'-methylsulfanyl)hexyl]malate + NAD+ => CO2 + 9-(methylsulfanyl)-2-oxononanoate + NADH  (system)
   Genes: leuB [WP_007286232.1]

251. methylthioalkylmalate dehydrogenase, EC 1.1.1.85
   3-[(5'-methylsulfanyl)pentyl]malate + NAD+ => CO2 + 8-(methylsulfanyl)-2-oxooctanoate + NADH  (system)
   Genes: leuB [WP_007286232.1]

252. methylthioalkylmalate dehydrogenase, EC 1.1.1.85
   3-[(4'-methylsulfanyl)butyl]malate + NAD+ => CO2 + 7-(methylsulfanyl)-2-oxoheptanoate + NADH  (system)
   Genes: leuB [WP_007286232.1]

253. methylthioalkylmalate dehydrogenase, EC 1.1.1.85
   3-[(3'-methylsulfanyl)propyl]malate + NAD+ => CO2 + 6-(methylsulfanyl)-2-oxohexanoate + NADH  (system)
   Genes: leuB [WP_007286232.1]

254. methylglyoxal synthase, EC 4.2.3.3
   glycerone phosphate => methylglyoxal + phosphate  (system)
   Genes: mgsA [WP_007285828.1]

255. maltose O-acetyltransferase, EC 2.3.1.79
   acetyl-CoA + Maltose => CoA + 6-O-acetyl-alpha-D-glucopyranosyl-(1rarr4)-D-glucose  (system)
   Genes: WP_039906255.1

256. L(+)-tartrate dehydratase, EC 4.2.1.32
   L-tartrate => oxaloacetate + H2O  (system)
   Genes: NQ514_RS12025 [WP_007286157.1]

257. quinate dehydrogenase, EC 1.1.1.282
   NAD(P)+ + L-quinate => 3-dehydroquinate + NADH-P-OR-NOP + H+  (system)
   Genes: NQ514_RS08055 [WP_007286986.1] or aroE [WP_007287314.1]

258. Dihydropteridine reductase;dihydropteridine reductase, EC 1.5.1.34
   Dihydropteridine + NADH-P-OR-NOP + H+ => Tetrahydropteridine + NAD(P)+  (system)
   Genes: NQ514_RS03830 [WP_007285576.1]

259. nitric oxide dioxygenase, EC 1.14.12.17
   NADH-P-OR-NOP + 2 nitric oxide + 2 oxygen => NAD(P)+ + 2 nitrate + H+  (system)
   Genes: NQ514_RS03830 [WP_007285576.1]